# De Novo Triacylglycerol Biosynthesis TG(i-19:0/22:0/22:0) (SMP0147367)

Organism: Mus musculus
Category: Metabolite Pathway / Metabolic

## Description
A triglyceride (TG, triacylglycerol, TAG, or triacylglyceride) is an ester derived from glycerol and three fatty acids. Triglycerides are the main constituents of body fat in humans and other animals, as well as vegetable fat. They are also present in the blood to enable the bidirectional transference of adipose fat and blood glucose from the liver, and are a major component of human skin oils. (Wikipedia) De novo biosynthesis of triglycerides is also known as the phosphatidic acid pathway, and it is mainly associated with the liver and adipose tissue. All membrane-localized enzymes are coloured dark green in the image. First, dihydroxyacetone phosphate (or glycerone phosphate) from glycolysis is used by the cytosolic enzyme glycerol-3-phosphate dehydrogenase [NAD(+)] to synthesize sn-glycerol 3-phosphate. Second, the mitochondrial outer membrane enzyme glycerol-3-phosphate acyltransferase esterifies an acyl-group to the sn-1 position of sn-glycerol 3-phosphate to form 1-acyl-sn-glycerol 3-phosphate (lysophosphatidic acid or LPA). The next three steps are localized to the endoplasmic reticulum membrane. The enzyme 1-acyl-sn-glycerol-3-phosphate acyltransferase converts LPA into phosphatidic acid (1,2-diacyl-sn-glycerol 3-phosphate) by esterifying an acyl-group to the sn-2 position of the glycerol backbone. Next, magnesium-dependent phosphatidate phosphatase catalyzes the conversion of phosphatidic acid into diacylglycerol. Last, the enzyme diacylglycerol O-acyltransferase synthesizes triacylglycerol from diacylglycerol and a fatty acyl-CoA.

## Proteins
Glycerol-3-phosphate dehydrogenase [NAD(+)], cytoplasmic (Gpd1, P13707)

## Metabolites
Coenzyme A; DG(i-19:0/22:0/0:0); Dihydroxyacetone phosphate; Docosanoyl-CoA; Glycerol 3-phosphate; Hydrogen Ion; Isononadecanoyl-CoA; LysoPA(i-19:0/0:0); NAD; NADH; PA(i-19:0/22:0); Phosphate; TG(i-19:0/22:0/22:0); Water

## Reactions among these elements
1. Dihydroxyacetone phosphate + NADH => Glycerol 3-phosphate + NAD; enzyme: Glycerol-3-phosphate dehydrogenase [NAD(+)], cytoplasmic (Gpd1)
2. Isononadecanoyl-CoA + Glycerol 3-phosphate => Coenzyme A + LysoPA(i-19:0/0:0); enzyme: Glycerol-3-phosphate acyltransferase (Gpam), glycerol-3-phosphate acyltransferase
3. LysoPA(i-19:0/0:0) + Docosanoyl-CoA => Coenzyme A + PA(i-19:0/22:0); enzyme: 1-Acyl-sn-glycerol-3-phosphate acyltransferase
4. PA(i-19:0/22:0) + Water => DG(i-19:0/22:0/0:0) + Phosphate; enzyme: Phosphatidate phosphatase
5. DG(i-19:0/22:0/0:0) + Docosanoyl-CoA => TG(i-19:0/22:0/22:0) + Coenzyme A; enzyme: Diacylglycerol O-acyltransferase

## References
PMID 3027100, PMID 3755721, PMID 3015943, PMID 1721057, PMID 16682971, PMID 16141072, PMID 9299423, PMID 14656967, PMID 15367102, PMID 11792863, PMID 11138012, PMID 9789033